A KEGG organism pathway
Organism: Microbacterium sp. che218 (Prokaryotes > Bacteria > Actinomycetota > Microbacterium)
Projected from a reference pathway through KEGG orthologs, so not all of it need apply to this organism.
Only part of this genome's gene assignments is listed here.

## Genes
- eno (CHE218_00100): enolase 1/2/3 [K01689; EC 4.2.1.11]
- CHE218_33060: RecQ family ATP-dependent DNA helicase [K03654; EC 5.6.2.4]
- dnaK (CHE218_22830): molecular chaperone DnaK [K04043]
- groL (CHE218_31810): chaperonin GroEL [K04077; EC 5.6.1.7]

The pathway described above: RNA degradation - Microbacterium sp. che218
KEGG pathway micm03018
Class: Genetic Information Processing > Folding, sorting and degradation

The correct processing, quality control and turnover of cellular RNA molecules are critical to many aspects in the expression of genetic information. In eukaryotes, two major pathways of mRNA decay exist and both pathways are initiated by poly(A) shortening of the mRNA. In the 5' to 3' pathway, this is followed by decapping which then permits the 5' to 3' exonucleolytic degradation of transcripts. In the 3' to 5' pathway, the exosome, a large multisubunit complex, plays a key role. The exosome exists in archaeal cells, too. In bacteria, endoribonuclease E, a key enzyme involved in RNA decay and processing, organizes a protein complex called degradosome. RNase E or R interacts with the phosphate-dependent exoribonuclease polynucleotide phosphorylase, DEAD-box helicases, and additional factors in the RNA-degrading complex.
